# Secondary Metabolites: Leucine Biosynthesis (SMP0465418)

Organism: Pseudomonas stutzeri DSM 4166
Category: Metabolite Pathway / Metabolic
Propagated by homology from SMP0000996

## Summary
Leucine biosynthesis involves a five-step conversion process starting with a 3-methyl-2-oxovaleric acid interacting with acetyl-CoA and a water molecule through a 2-isopropylmalate synthase resulting in Coenzyme A, hydrogen Ion and 2-isopropylmalic acid. The latter compound reacts with isopropylmalate isomerase which dehydrates the compound resulting in a Isopropylmaleate. This compound reacts with water through a isopropylmalate isomerase resulting in 3-isopropylmalate. This compound interacts with a NAD-driven D-malate / 3-isopropylmalate dehydrogenase results in 2-isopropyl-3-oxosuccinate. This compound interacts spontaneously with hydrogen resulting in the release of carbon dioxide and ketoleucine. Ketoleucine interacts in a reversible reaction with L-glutamic acid through a branched-chain amino-acid aminotransferase resulting in Oxoglutaric acid and L-leucine. 2-isopropylmalate synthase and terminal transaminase TyrB can both be suppressed by leucine. 2-keto-isovalerate and tyrosine can both inhibit the TyrB, which lead to absence of IlvE activity. Without IlvE activity, 2-ketoisocaproate could not convert to leucine since branched-chain amino-acid aminotransferase (IlvE) is the only enzyme to facilitate the reaction.